Cardiolipin Biosynthesis CL(10:0/10:0/a-21:0/24:0) (SMP0175658, PW177350)

Organism: Homo sapiens
Category: Metabolite Pathway / Metabolic

Description
Cardiolipin (CL) is an important component of the inner mitochondrial membrane where it constitutes about 20% of the total lipid composition. It is essential for the optimal function of numerous enzymes that are involved in mitochondrial energy metabolism (Wikipedia). Cardiolipin biosynthesis occurs mainly in the mitochondria, but there also exists an alternative synthesis route for CDP-diacylglycerol that takes place in the endoplasmic reticulum. This second route may supplement this pathway. All membrane-localized enzymes are coloured dark green in the image. First, dihydroxyacetone phosphate (or glycerone phosphate) from glycolysis is used by the cytosolic enzyme glycerol-3-phosphate dehydrogenase [NAD(+)] to synthesize sn-glycerol 3-phosphate. Second, the mitochondrial outer membrane enzyme glycerol-3-phosphate acyltransferase esterifies an acyl-group to the sn-1 position of sn-glycerol 3-phosphate to form 1-acyl-sn-glycerol 3-phosphate (lysophosphatidic acid or LPA). Third, the enzyme 1-acyl-sn-glycerol-3-phosphate acyltransferase converts LPA into phosphatidic acid (PA or 1,2-diacyl-sn-glycerol 3-phosphate) by esterifying an acyl-group to the sn-2 position of the glycerol backbone. PA is then transferred to the inner mitochondrial membrane to continue cardiolipin synthesis. Fourth, magnesium-dependent phosphatidate cytidylyltransferase catalyzes the conversion of PA into CDP-diacylglycerol. Fifth, CDP-diacylglycerol--glycerol-3-phosphate 3-phosphatidyltransferase synthesizes phosphatidylglycerophosphate (PGP). Sixth, phosphatidylglycerophosphatase and protein-tyrosine phosphatase dephosphorylates PGP to form phosphatidylglycerol (PG). Last, cardiolipin synthase catalyzes the synthesis of cardiolipin by transferring a phosphatidyl group from a second CDP-diacylglycerol to PG. It requires a divalent metal cation cofactor.

References
PMID 16678169, PMID 21173190, PMID 22409430, PMID 16460752, PMID 24549054, PMID 7772607, PMID 14702039, PMID 17974005